74426.49 (emmamglass/ProbioticsAndWomensHealth): Starch and sucrose metabolism
Organism: Collinsella aerofaciens
15 reactions and 29 genes.
The model file names no subsystems; reactions are grouped by the subsystem or pathway that their identifiers have in BiGG, VMH, KEGG or MetaCyc, so a group may be only a fragment of its pathway.
Gene identifiers with a prefix, such as noa:BKM31_32915, appear to be sequence matches in KEGG and can belong to other species.

- D-Glucoside + H2O ⇌ ROH + D-Glucose in the cytosol. D-Glucoside glucohydrolase (EC 3.2.1.21), encoded by noa:BKM31_32915 or now:GBF35_11770 or psei:GCE65_08370.
- CELB + H2O ⇌ 2 beta-D-Glucose in the cytosol. Cellobiose Glucohydrolase (EC 3.2.1.21), encoded by noa:BKM31_32915 or now:GBF35_11770 or psei:GCE65_08370.
- Maltose + H2O ⇌ 2 ALPHA-D-GLUCOSE in the cytosol. maltose glucohydrolase (EC 3.2.1.20), encoded by caer:CSV91_00955 or dor:Desor_2280.
- H2O + Sucrose ⇌ FRUCTOSE + ALPHA-D-GLUCOSE in the cytosol. R06088 (EC 3.2.1.20, 3.2.1.26, 3.2.1.48), encoded by caer:CSV91_00955 or dor:Desor_2280.
- H2O + maltose-6-phosphate ⇌ ALPHA-D-GLUCOSE + 6-O-phosphonato-alpha-D-glucopyranose in the cytosol. Maltose-6'-phosphate 6-phosphoglucohydrolase (EC 3.2.1.122), encoded by caer:CSV91_09675 or caer:CSV91_04540.
- H2O + Trehalose 6-phosphate ⇌ ALPHA-D-GLUCOSE + 6-O-phosphonato-alpha-D-glucopyranose in the cytosol. Alpha,Alpha-Trehalose-6-Phosphate Phosphoglucohydrolase (EC 3.2.1.122), encoded by caer:CSV91_09675 or caer:CSV91_04540.
- ATP + FRUCTOSE ⇌ ADP + H+ + 6-O-phosphonato-beta-D-fructofuranose in the cytosol. Hexokinase (EC 2.7.1.1, 2.7.1.4), encoded by caer:CSV91_03945.
- Maltose + Protein N-pros-phosphohistidine ⇌ maltose-6-phosphate + Protein histidine in the cytosol. Protein-N(pai)-phosphohistidine:sugar N(pai)-phosphotransferase (EC 2.7.1.69), encoded by caer:CSV91_04545 or caer:CSV91_04555 or caer:CSV91_06825 or apv:Apar_0904 or caer:CSV91_05390 or cgo:Corgl_1424.
- TRHL + Protein N-pros-phosphohistidine ⇌ Trehalose 6-phosphate + Protein histidine in the cytosol. rxn11965 (EC 2.7.1.69), encoded by caer:CSV91_04555 or apv:Apar_0904 or caer:CSV91_05390 or cgo:Corgl_1424.
- Sucrose + Protein N-pros-phosphohistidine ⇌ 6-Phosphosucrose + Protein histidine in the cytosol. R06212 (EC 2.7.1.69), encoded by gmc:GY4MC1_3774 or gtk:GT3570_16870 or caer:CSV91_04775.
- beta-D-Glucose 1-phosphate ⇌ beta-D-Glucose 6-phosphate in the cytosol. beta-D-Glucose 1-phosphate 1,6-phosphomutase (EC 5.4.2.6), encoded by ste:STER_0426 or stw:Y1U_C0364 or pbv:AR543_20260.
- ATP + Glucose-1-phosphate → ADPglucose + PPi in the cytosol. Adenosine Diphosphate Glucose Pyrophosphorylase (EC 2.7.7.27), encoded by caer:CSV91_02810 or caer:CSV91_02805.
- H+ + UDPglucuronate → UDP-xylose + CO2 in the cytosol. Udp-Glucuronate Decarboxylase (EC 4.1.1.35), encoded by pow:IJ21_09320.
- Amylose + Glucose-1-phosphate ⇌ Starch + Phosphate in the cytosol. 1,4-alpha-D-Glucan:orthophosphate alpha-D-glucosyltransferase (EC 2.4.1.1), encoded by caer:CSV91_06795 or caer:CSV91_02815 or amy:ADJ76_04560 or let:O77CONTIG1_04657 or caer:CSV91_06790.
- UDPglucuronate ⇌ UDPgalacturonate in the cytosol. UDP glucuronic epimerase (EC 5.1.3.6), encoded by deo:CAY53_10930.